Pathway: Butanoate metabolism - Thermococcus sp. P6
KEGG pathway thy00650
Organism: Thermococcus sp. P6 (Prokaryotes > Archaea > Methanobacteriota > Thermococcus)
Projected from a reference pathway through KEGG orthologs, so not all of it need apply to this organism.
Class: Metabolism > Carbohydrate metabolism

## Reactions
Acetyl-CoA <=> Acetoacetyl-CoA. 2 Acetyl-CoA <=> CoA + Acetoacetyl-CoA (R00238, EC 2.3.1.9). Catalysed by acetyl-CoA C-acetyltransferase: A3L12_02250.
Acetoacetyl-CoA + Acetyl-CoA => (S)-3-Hydroxy-3-methylglutaryl-CoA. (S)-3-Hydroxy-3-methylglutaryl-CoA + CoA <=> Acetyl-CoA + H2O + Acetoacetyl-CoA (R01978, EC 2.3.3.10). Catalysed by hydroxymethylglutaryl-CoA synthase: A3L12_02255.
4-Aminobutanoate <=> Succinate semialdehyde. 4-Aminobutanoate + 2-Oxoglutarate <=> Succinate semialdehyde + L-Glutamate (R01648, EC 2.6.1.19). Catalysed by 4-aminobutyrate aminotransferase: A3L12_04555, A3L12_04935.
Pyruvate => Acetyl-CoA. 2 Reduced ferredoxin + Acetyl-CoA + CO2 + 2 H+ <=> 2 Oxidized ferredoxin + Pyruvate + CoA (R01196, EC 1.2.7.1, 1.2.7.11). Catalysed by pyruvate ferredoxin oxidoreductase alpha subunit: porA (A3L12_04040); pyruvate ferredoxin oxidoreductase beta subunit: A3L12_04045; pyruvate ferredoxin oxidoreductase delta subunit: porD (A3L12_04035); 2-oxoglutarate/2-oxoacid ferredoxin oxidoreductase subunit alpha: A3L12_05315, A3L12_05330; 2-oxoglutarate/2-oxoacid ferredoxin oxidoreductase subunit beta: A3L12_05320, A3L12_05335; 2-oxoisovalerate/pyruvate ferredoxin oxidoreductase gamma subunit: A3L12_04015.
Maleic acid <=> Fumarate (R01087, EC 5.2.1.1). Catalysed by maleate isomerase: A3L12_06870.
Glutaconyl-1-CoA => Crotonoyl-CoA. Glutaconyl-1-CoA <=> Crotonoyl-CoA + CO2 (R03028, EC 1.3.8.6, 7.2.4.5). Catalysed by carboxybiotin decarboxylase: A3L12_00495; glutaconyl-CoA/methylmalonyl-CoA decarboxylase subunit gamma: A3L12_00500; glutaconyl-CoA/methylmalonyl-CoA decarboxylase subunit delta: A3L12_00505.
